Vitamin A metabolism in Escherichia coli KTE126
Subsystem of AGORA2 Escherichia coli KTE126, a genome-scale metabolic model of Escherichia coli KTE126, version 2.01. It holds 4 reactions and 13 genes.

1. Retinol Dehydrogenase (All-Trans) (RDH1), EC 1.1.1.1, 1.1.1.105
   NAD+ + All-trans-Retinol <-> H+ + NADH + All-trans-Retinal  (cytosol)
   Genes: A1YC_RS11195 or A1YC_RS10335 or WP_001058802.1 or WP_001552574.1 or A1YC_RS21930 or A1YC_RS03290 or A1YC_RS15885 or WP_001519241.1 or A1YC_RS14465

2. Retinol Isomerase (11-Cis) (RETI1), EC 5.2.1.7
   All-trans-Retinol <-> 11-cis-retinol  (cytosol)
   Genes: WP_001216325.1

3. Long-Chain-Alcohol O-Fatty-Acyltransferase (HMR_6671), EC 2.3.1.75, 2.3.1.76, 2.3.1.135
   Palmitoyl-CoA (n-C16:0CoA) + 11-cis-retinol <-> 11-Cis-Retinyl-Palmitate + CoA  (cytosol)
   Genes: WP_000584522.1 or WP_001553230.1 or A1YC_RS06125

4. Acyl-CoA:retinol O-acyltransferase (RTNLAT)
   Acyl coenzyme A + All-trans-Retinol <-> Retinyl Ester + CoA + H+  (cytosol)
   Genes: A1YC_RS06125 or WP_001553230.1 or WP_000584522.1